lb-wt_exponential_phaseContext_Model (extrevaro/e-merlin): Tyrosine, Tryptophan, and Phenylalanine Metabolism
Organism: Pseudomonas putida KT2440
13 reactions and 18 genes.
The model file names no subsystems; reactions are grouped by the subsystem or pathway that their identifiers have in BiGG, VMH, KEGG or MetaCyc, so a group may be only a fragment of its pathway.

1. Indole-3-glycerol-phosphate synthase, EC 4.1.1.48
   1-(2-Carboxyphenylamino)-1-deoxy-D-ribulose 5-phosphate + H+ → C'-(3-Indolyl)-glycerol 3-phosphate + CO2 + H2O  (cytosol)
   Genes: PP_0422

2. Phenylalanine transaminase, EC 2.6.1.1, 2.6.1.5, 2.6.1.57
   2-Oxoglutarate + L-Phenylalanine ⇌ L-Glutamate + Phenylpyruvate  (cytosol)
   Genes: PP_1972 or PP_3590

3. Tyrosine transaminase, EC 2.6.1.1, 2.6.1.5, 2.6.1.57
   2-Oxoglutarate + L-Tyrosine ⇌ 3-(4-Hydroxyphenyl)pyruvate + L-Glutamate  (cytosol)
   Genes: PP_1972 or PP_3590

4. Shikimate dehydrogenase, EC 1.1.1.25, 1.1.1.282
   3-Dehydroshikimate + H+ + NADPH ⇌ NADP+ + Shikimate  (cytosol)
   Genes: PP_0074 or PP_2406 or PP_3002 or PP_3768

5. Shikimate kinase, EC 2.7.1.71
   ATP C10H12N5O13P3 + Shikimate → ADP C10H12N5O10P2 + H+ + Shikimate 5-phosphate  (cytosol)
   Genes: PP_5079

6. Chorismate synthase, EC 4.2.3.5
   5-O-(1-Carboxyvinyl)-3-phosphoshikimate → Chorismate + Phosphate  (cytosol)
   Genes: PP_1830

7. Anthranilate synthase, EC 4.1.3.27
   Chorismate + L-Glutamine → Anthranilate + L-Glutamate + H+ + Pyruvate  (cytosol)
   Genes: PP_0417 and PP_0420

8. Anthranilate phosphoribosyltransferase, EC 2.4.2.18
   Anthranilate + 5-Phospho-alpha-D-ribose 1-diphosphate → Diphosphate + N-(5-Phospho-D-ribosyl)anthranilate  (cytosol)
   Genes: PP_0421

9. Chorismate mutase, EC 5.4.99.5
   Chorismate → Prephenate  (cytosol)
   Genes: PP_1769

10. Prephenate dehydrogenase, EC 1.3.1.12
   NAD+ + Prephenate → 3-(4-Hydroxyphenyl)pyruvate + CO2 + NADH  (cytosol)
   Genes: PP_1770

11. Prephenate dehydratase, EC 4.2.1.51, 4.2.1.91
   H+ + Prephenate → CO2 + H2O + Phenylpyruvate  (cytosol)
   Genes: PP_1769

12. 3-deoxy-D-arabino-heptulosonate 7-phosphate synthetase, EC 2.5.1.54
   D-Erythrose 4-phosphate + H2O + Phosphoenolpyruvate → 2-Dehydro-3-deoxy-D-arabino-heptonate 7-phosphate + Phosphate  (cytosol)
   Genes: PP_1866 or PP_2324 or PP_3080

13. 3-dehydroquinate synthase, EC 4.2.3.4
   2-Dehydro-3-deoxy-D-arabino-heptonate 7-phosphate → 3-Dehydroquinate + Phosphate  (cytosol)
   Genes: PP_5078

Genes: PP_0421, PP_0417, PP_0420, PP_5078, PP_0422, PP_1972, PP_3590, PP_1770, PP_1769, PP_0074, PP_2406, PP_3002, PP_3768, PP_5079, PP_1830, PP_1866, PP_2324, PP_3080